Pathway: 2-Oxocarboxylic acid metabolism - Campylobacter jejuni RM1221
KEGG pathway cjr01210
Organism: Campylobacter jejuni RM1221 (Prokaryotes > Bacteria > Campylobacterota > Campylobacter)
Genes are placed on KEGG's reference pathway by orthology. The organism may not use every step.
Class: Pathway map

[Valine/isoleucine biosynthesis, pyruvate => valine / 2-oxobutanoate => isoleucine (module M00019, complete in this genome)]
Step 1: Pyruvate => (S)-2-Acetolactate. (S)-2-Acetolactate + CO2 <=> 2 Pyruvate (R00226, EC 2.2.1.6). Catalysed by acetolactate synthase I/II/III large subunit: ilvB (CJE0677); acetolactate synthase I/III small subunit: ilvH (CJE0678).
Step 2: (S)-2-Acetolactate <=> 3-Hydroxy-3-methyl-2-oxobutanoic acid (R05071, EC 1.1.1.86). Catalysed by ketol-acid reductoisomerase: ilvC (CJE0735).
Step 3: 3-Hydroxy-3-methyl-2-oxobutanoic acid => (R)-2,3-Dihydroxy-3-methylbutanoate. (R)-2,3-Dihydroxy-3-methylbutanoate + NADP+ <=> 3-Hydroxy-3-methyl-2-oxobutanoic acid + NADPH + H+ (R04440, EC 1.1.1.86). Catalysed by ketol-acid reductoisomerase: ilvC.
- Alternative to steps 2-3: (S)-2-Acetolactate => (R)-2,3-Dihydroxy-3-methylbutanoate. (R)-2,3-Dihydroxy-3-methylbutanoate + NADP+ <=> (S)-2-Acetolactate + NADPH + H+ (R04439, EC 1.1.1.86). Catalysed by ketol-acid reductoisomerase: ilvC.
Step 4: (R)-2,3-Dihydroxy-3-methylbutanoate => 3-Methyl-2-oxobutanoic acid. (R)-2,3-Dihydroxy-3-methylbutanoate <=> 3-Methyl-2-oxobutanoic acid + H2O (R04441, EC 4.2.1.9). Catalysed by dihydroxy-acid dehydratase: ilvD (CJE0012).
Step 5: 3-Methyl-2-oxobutanoic acid <=> L-Valine. L-Valine + 2-Oxoglutarate <=> 3-Methyl-2-oxobutanoic acid + L-Glutamate (R01214, EC 2.6.1.42). Catalysed by branched-chain amino acid aminotransferase: ilvE (CJE0318).
Step 6: New starting compound: 2-Oxobutanoate => (S)-2-Aceto-2-hydroxybutanoate. Pyruvate + 2-Oxobutanoate <=> (S)-2-Aceto-2-hydroxybutanoate + CO2 (R08648, EC 2.2.1.6). Catalysed by acetolactate synthase I/II/III large subunit: ilvB; acetolactate synthase I/III small subunit: ilvH.
Step 7: (S)-2-Aceto-2-hydroxybutanoate <=> (R)-3-Hydroxy-3-methyl-2-oxopentanoate (R05069, EC 1.1.1.86). Catalysed by ketol-acid reductoisomerase: ilvC.
Step 8: (R)-3-Hydroxy-3-methyl-2-oxopentanoate => (R)-2,3-Dihydroxy-3-methylpentanoate. (R)-2,3-Dihydroxy-3-methylpentanoate + NADP+ <=> (R)-3-Hydroxy-3-methyl-2-oxopentanoate + NADPH + H+ (R05068, EC 1.1.1.86). Catalysed by ketol-acid reductoisomerase: ilvC.
Step 9: (R)-2,3-Dihydroxy-3-methylpentanoate => (S)-3-Methyl-2-oxopentanoic acid. (R)-2,3-Dihydroxy-3-methylpentanoate <=> (S)-3-Methyl-2-oxopentanoic acid + H2O (R05070, EC 4.2.1.9). Catalysed by dihydroxy-acid dehydratase: ilvD.
Step 10: (S)-3-Methyl-2-oxopentanoic acid <=> L-Isoleucine. L-Isoleucine + 2-Oxoglutarate <=> (S)-3-Methyl-2-oxopentanoic acid + L-Glutamate (R02199, EC 2.6.1.42). Catalysed by branched-chain amino acid aminotransferase: ilvE.

[Citrate cycle, first carbon oxidation, oxaloacetate => 2-oxoglutarate (module M00010, complete in this genome)]
Step 1: Oxaloacetate + Acetyl-CoA => Citrate. Citrate + CoA <=> Acetyl-CoA + H2O + Oxaloacetate (R00351, EC 2.3.3.1). Catalysed by citrate synthase: gltA (CJE1851).
Step 2: Citrate => Isocitrate. Citrate <=> cis-Aconitate + H2O (R01325, EC 4.2.1.3). Catalysed by aconitate hydratase 2 / 2-methylisocitrate dehydratase: acnB (CJE0922). Then: Isocitrate <=> cis-Aconitate + H2O (R01900, EC 4.2.1.3). Catalysed by aconitate hydratase 2 / 2-methylisocitrate dehydratase: acnB. Alternatively: Citrate <=> Isocitrate (R01324, EC 4.2.1.3). Catalysed by aconitate hydratase 2 / 2-methylisocitrate dehydratase: acnB.
Step 3: Isocitrate => 2-Oxoglutarate. Isocitrate + NADP+ <=> Oxalosuccinate + NADPH + H+ (R01899, EC 1.1.1.42). Catalysed by isocitrate dehydrogenase: icd (CJE0635). Then: Oxalosuccinate <=> 2-Oxoglutarate + CO2 (R00268, EC 1.1.1.42). Catalysed by isocitrate dehydrogenase: icd. Alternatively: Isocitrate + NADP+ <=> 2-Oxoglutarate + CO2 + NADPH + H+ (R00267, EC 1.1.1.42). Catalysed by isocitrate dehydrogenase: icd.

[Leucine biosynthesis, 2-oxoisovalerate => 2-oxoisocaproate (module M00432, complete in this genome)]
Step 1: 3-Methyl-2-oxobutanoic acid + Acetyl-CoA => alpha-Isopropylmalate. alpha-Isopropylmalate + CoA <=> Acetyl-CoA + 3-Methyl-2-oxobutanoic acid + H2O (R01213, EC 2.3.3.13). Catalysed by 2-isopropylmalate synthase: CJE0648, leuA (CJE1889).
Step 2: alpha-Isopropylmalate => (2R,3S)-3-Isopropylmalate. alpha-Isopropylmalate <=> 2-Isopropylmaleate + H2O (R03968, EC 4.2.1.33). Catalysed by 3-isopropylmalate/(R)-2-methylmalate dehydratase large subunit: leuC (CJE1887); 3-isopropylmalate/(R)-2-methylmalate dehydratase small subunit: leuD (CJE1886). Then: (2R,3S)-3-Isopropylmalate <=> 2-Isopropylmaleate + H2O (R04001, EC 4.2.1.33). Catalysed by 3-isopropylmalate/(R)-2-methylmalate dehydratase large subunit: leuC; 3-isopropylmalate/(R)-2-methylmalate dehydratase small subunit: leuD.
Step 3: (2R,3S)-3-Isopropylmalate => 4-Methyl-2-oxopentanoate. (2R,3S)-3-Isopropylmalate + NAD+ <=> (2S)-2-Isopropyl-3-oxosuccinate + NADH + H+ (R04426, EC 1.1.1.85). Catalysed by 3-isopropylmalate dehydrogenase: leuB (CJE1888). Then: 4-Methyl-2-oxopentanoate + CO2 <=> (2S)-2-Isopropyl-3-oxosuccinate (R01652). Non-enzymatic.

[Ornithine biosynthesis, glutamate => ornithine (module M00028, partly present)]
Step 1: L-Glutamate => N-Acetyl-L-glutamate. Acetyl-CoA + L-Glutamate <=> CoA + N-Acetyl-L-glutamate (R00259, EC 2.3.1.1). Catalysed by N-acetylglutamate synthase: CJE0276.
Step 2: N-Acetyl-L-glutamate => N-Acetyl-L-glutamate 5-phosphate. ATP + N-Acetyl-L-glutamate <=> ADP + N-Acetyl-L-glutamate 5-phosphate (R02649, EC 2.7.2.8). Catalysed by acetylglutamate kinase: argB (CJE0277).
Step 3: N-Acetyl-L-glutamate 5-phosphate => N-Acetyl-L-glutamate 5-semialdehyde. N-Acetyl-L-glutamate 5-semialdehyde + Orthophosphate + NADP+ <=> N-Acetyl-L-glutamate 5-phosphate + NADPH + H+ (R03443, EC 1.2.1.38). Catalysed by N-acetyl-gamma-glutamyl-phosphate reductase: argC (CJE0275).
Step 4: N-Acetyl-L-glutamate 5-semialdehyde => N-Acetylornithine. N-Acetylornithine + 2-Oxoglutarate <=> N-Acetyl-L-glutamate 5-semialdehyde + L-Glutamate (R02283, EC 2.6.1.11). Catalysed by acetylornithine/N-succinyldiaminopimelate aminotransferase: argD (CJE0278).
Step 5: N-Acetylornithine => L-Ornithine. Reaction R00669 or R02282. No gene is listed for this step.

[Isoleucine biosynthesis, pyruvate => 2-oxobutanoate (module M00535, partly present)]
Step 1: Pyruvate => (R)-2-Methylmalate. Reaction R07399. No gene is listed for this step.
Step 2: (R)-2-Methylmalate => 2-Methylmaleate. (R)-2-Methylmalate <=> 2-Methylmaleate + H2O (R03896, EC 4.2.1.35). Catalysed by 3-isopropylmalate/(R)-2-methylmalate dehydratase large subunit: leuC; 3-isopropylmalate/(R)-2-methylmalate dehydratase small subunit: leuD.
Step 3: 2-Methylmaleate => D-erythro-3-Methylmalate. 2-Methylmaleate + H2O <=> D-erythro-3-Methylmalate (R03898, EC 4.2.1.35). Catalysed by 3-isopropylmalate/(R)-2-methylmalate dehydratase large subunit: leuC; 3-isopropylmalate/(R)-2-methylmalate dehydratase small subunit: leuD.
Step 4: D-erythro-3-Methylmalate => 2-Oxobutanoate. 2-Oxobutanoate + CO2 + NADH + H+ <=> D-erythro-3-Methylmalate + NAD+ (R00994, EC 1.1.1.85). Catalysed by 3-isopropylmalate dehydrogenase: leuB.

[Further reactions]
- L-Aspartate => 4-Phospho-L-aspartate. ATP + L-Aspartate <=> ADP + 4-Phospho-L-aspartate (R00480, EC 2.7.2.4). Catalysed by aspartate kinase: CJE0685.
- 4-Phospho-L-aspartate => L-Aspartate 4-semialdehyde. L-Aspartate 4-semialdehyde + Orthophosphate + NADP+ <=> 4-Phospho-L-aspartate + NADPH + H+ (R02291, EC 1.2.1.11). Catalysed by aspartate-semialdehyde dehydrogenase: asd (CJE1167).
- Links 2-Oxoglutarate + L-Phenylalanine and L-Glutamate + Phenylpyruvate. L-Phenylalanine + 2-Oxoglutarate <=> Phenylpyruvate + L-Glutamate (R00694, EC 2.6.1.1). Catalysed by aspartate aminotransferase: aspC (CJE0853).
- Links 2-Oxoglutarate + L-Tyrosine and L-Glutamate + 3-(4-Hydroxyphenyl)pyruvate. L-Tyrosine + 2-Oxoglutarate <=> 3-(4-Hydroxyphenyl)pyruvate + L-Glutamate (R00734, EC 2.6.1.1). Catalysed by aspartate aminotransferase: aspC.
- 2-Oxoglutarate => Succinyl-CoA. 2 Reduced ferredoxin + Succinyl-CoA + CO2 + 2 H+ <=> 2 Oxidized ferredoxin + 2-Oxoglutarate + CoA (R01197, EC 1.2.7.11, 1.2.7.3). Catalysed by 2-oxoglutarate/2-oxoacid ferredoxin oxidoreductase subunit alpha: oorA (CJE0640); 2-oxoglutarate/2-oxoacid ferredoxin oxidoreductase subunit beta: oorB (CJE0641); 2-oxoglutarate ferredoxin oxidoreductase subunit delta: oorD (CJE0639); 2-oxoglutarate ferredoxin oxidoreductase subunit gamma: oorC (CJE0642).
- Pyruvate => Acetyl-CoA. 2 Reduced ferredoxin + Acetyl-CoA + CO2 + 2 H+ <=> 2 Oxidized ferredoxin + Pyruvate + CoA (R01196, EC 1.2.7.1, 1.2.7.11). Catalysed by 2-oxoglutarate/2-oxoacid ferredoxin oxidoreductase subunit alpha: oorA; 2-oxoglutarate/2-oxoacid ferredoxin oxidoreductase subunit beta: oorB; pyruvate-ferredoxin/flavodoxin oxidoreductase: CJE1649.
- Pyruvate => Acetyl-CoA. Pyruvate + CoA + Oxidized flavodoxin <=> Acetyl-CoA + CO2 + Reduced flavodoxin (R10866, EC 1.2.8.1). Catalysed by pyruvate-ferredoxin/flavodoxin oxidoreductase: CJE1649.
- 2-Oxobutanoate <=> (S)-2-Aminobutanoate. (S)-2-Aminobutanoate + 2-Oxoglutarate <=> 2-Oxobutanoate + L-Glutamate (R10991, EC 2.6.1.42). Catalysed by branched-chain amino acid aminotransferase: ilvE.
- Oxaloacetate <=> L-Aspartate. L-Aspartate + 2-Oxoglutarate <=> Oxaloacetate + L-Glutamate (R00355, EC 2.6.1.1). Catalysed by aspartate aminotransferase: aspC.
- alpha-Isopropylmalate => (2R,3S)-3-Isopropylmalate. (2R,3S)-3-Isopropylmalate <=> alpha-Isopropylmalate (R10170, EC 4.2.1.33). Catalysed by 3-isopropylmalate/(R)-2-methylmalate dehydratase large subunit: leuC; 3-isopropylmalate/(R)-2-methylmalate dehydratase small subunit: leuD.
- (2R,3S)-3-Isopropylmalate => 4-Methyl-2-oxopentanoate. (2R,3S)-3-Isopropylmalate + NAD+ <=> 4-Methyl-2-oxopentanoate + CO2 + NADH + H+ (R10052, EC 1.1.1.85). Catalysed by 3-isopropylmalate dehydrogenase: leuB.
- 4-Methyl-2-oxopentanoate <=> L-Leucine. L-Leucine + 2-Oxoglutarate <=> 4-Methyl-2-oxopentanoate + L-Glutamate (R01090, EC 2.6.1.42). Catalysed by branched-chain amino acid aminotransferase: ilvE.
- 2-(2'-Methylthio)ethylmalic acid <=> 3-(2'-Methylthio)ethylmalic acid (R08620, EC 4.2.1.170). Catalysed by 3-isopropylmalate/(R)-2-methylmalate dehydratase large subunit: leuC.
- Links 2-Oxo-5-methylthiopentanoic acid and Homomethionine. 2-Oxo-5-methylthiopentanoic acid + L-Amino acid <=> Homomethionine + 2-Oxo acid (R08622, EC 2.6.1.-). Catalysed by branched-chain amino acid aminotransferase: ilvE.
- 2-(3'-Methylthio)propylmalic acid <=> 3-(3'-Methylthio)propylmalic acid (R08624, EC 4.2.1.170). Catalysed by 3-isopropylmalate/(R)-2-methylmalate dehydratase large subunit: leuC.
- Links 2-Oxo-6-methylthiohexanoic acid and Dihomomethionine. 2-Oxo-6-methylthiohexanoic acid + L-Amino acid <=> Dihomomethionine + 2-Oxo acid (R08626, EC 2.6.1.-). Catalysed by branched-chain amino acid aminotransferase: ilvE.
- 2-(4'-Methylthio)butylmalic acid <=> 3-(4'-Methylthio)butylmalic acid (R08628, EC 4.2.1.170). Catalysed by 3-isopropylmalate/(R)-2-methylmalate dehydratase large subunit: leuC.
- 2-(5'-Methylthio)pentylmalic acid <=> 3-(5'-Methylthio)pentylmalic acid (R08634, EC 4.2.1.170). Catalysed by 3-isopropylmalate/(R)-2-methylmalate dehydratase large subunit: leuC.
- 2-(6'-Methylthio)hexylmalic acid <=> 3-(6'-Methylthio)hexylmalic acid (R08641, EC 4.2.1.170). Catalysed by 3-isopropylmalate/(R)-2-methylmalate dehydratase large subunit: leuC.
- 2-(7'-Methylthio)heptylmalic acid <=> 3-(7'-Methylthio)heptylmalic acid (R08645, EC 4.2.1.170). Catalysed by 3-isopropylmalate/(R)-2-methylmalate dehydratase large subunit: leuC.

[Modules complete in this genome]
- Valine/isoleucine biosynthesis, pyruvate => valine / 2-oxobutanoate => isoleucine (M00019)
- Citrate cycle, first carbon oxidation, oxaloacetate => 2-oxoglutarate (M00010)
- Leucine biosynthesis, 2-oxoisovalerate => 2-oxoisocaproate (M00432)
- Pyruvate oxidation, pyruvate => acetyl-CoA (M00307)
